AGORA2 Mycobacterium avium subsp paratuberculosis S397: Pentose and glucuronate interconversions
Organism: Mycobacterium avium subsp paratuberculosis S397
11 reactions and 19 genes.
Reactions are grouped by the subsystem they have in other AGORA2 strains.

1. L-arabinitol:NADP oxidoreductase (ABTOXy), EC 1.1.1.21
   L-arabinitol + Nicotinamide adenine dinucleotide phosphate <-> L-arabinose + proton + Nicotinamide adenine dinucleotide phosphate - reduced  (cytoplasm)
   Genes: MAPS_RS03605
   MetaNetX MNXR757

2. L-arabinose isomerase (ARAI), EC 5.3.1.4
   L-arabinose <-> L-Ribulose  (cytoplasm)
   Genes: MAPS_RS11965
   MetaNetX MNXR5440

3. GDP-L-galactose phosphorylase (GDPGALP)
   hydrogenphosphate + GDP-L-galactose <-> D-galactopyranose 1-phosphate + GDP + proton  (cytoplasm)
   Genes: WP_003874351.1

4. L-Galactono-1,4-lactone:oxygen 3-oxidoreductase (GLACOR)
   L-Galactono-1,4-lactone + O2 <-> L-ascorbate + Hydrogen peroxide + proton  (cytoplasm)
   Genes: WP_003875264.1

5. Mannonate oxidoreductase (MANAO), EC 1.1.1.57
   D-Mannonate + Nicotinamide adenine dinucleotide <-> D-Fructuronate + proton + Nicotinamide adenine dinucleotide - reduced  (cytoplasm)
   Genes: MAPS_RS03750
   MetaNetX MNXR3421

6. L-ribulose-5-phosphate 3-epimerase (RB5PE)
   L-Ribulose 5-phosphate <-> L-Xylulose 5-phosphate  (cytoplasm)
   Genes: 1010838.3.449_38.peg
   MetaNetX MNXR5347

7. Rhamnulose-1-phosphate aldolase (xylulose-1-phosphate) (RMPA2), EC 4.1.2.19
   L-Xylulose 1-phosphate -> Dihydroxyacetone phosphate + glycolaldehyde  (cytoplasm)
   Genes: MAPS_RS21575
   MetaNetX MNXR55400

8. UDP galactose:undecaprenyl-phosphate galactose phosphotransferase (UCPGPT)
   Undecaprenyl phosphate + UDP-D-galactose(2-) <-> alpha-D-Galactosyl-diphosphoundecaprenol + UMP  (cytoplasm)
   Genes: MAPS_RS03320

9. UDPglucoseNAD+ oxidoreductase (UDPGDr), EC 1.1.1.22
   Water + 2 Nicotinamide adenine dinucleotide + UDPglucose <-> 3 proton + 2 Nicotinamide adenine dinucleotide - reduced + UDP-D-glucuronate  (cytoplasm)
   Genes: MAPS_RS08820 or MAPS_RS12565 or WP_003873888.1 or WP_003874688.1 or MAPS_RS19605 or WP_029245481.1 or MAPS_RS08825
   MetaNetX MNXR70030

10. UDPglucuronate 4-epimerase (UDPGE)
   UDP-D-glucuronate <-> UDPgalacturonate  (cytoplasm)
   Genes: WP_003873207.1

11. xylose isomerase (XYLI1), EC 5.3.1.5
   aldehydo-D-xylose <-> D-xylulose  (cytoplasm)
   Genes: WP_003874742.1 or WP_003872837.1 or MAPS_RS03685
   MetaNetX MNXR93714